Organism: Rattus norvegicus
Category: Metabolic

## Description
A triglyceride (TG, triacylglycerol, TAG, or triacylglyceride) is an ester derived from glycerol and three fatty acids. Triglycerides are the main constituents of body fat in humans and other animals, as well as vegetable fat. They are also present in the blood to enable the bidirectional transference of adipose fat and blood glucose from the liver, and are a major component of human skin oils (Wikipedia). De novo biosynthesis of triglycerides is also known as the phosphatidic acid pathway, and it is mainly associated with the liver and adipose tissue. All membrane-localized enzymes are coloured dark green in the image. First, dihydroxyacetone phosphate (or glycerone phosphate) from glycolysis is used by the cytosolic enzyme glycerol-3-phosphate dehydrogenase [NAD(+)] to synthesize sn-glycerol 3-phosphate. Second, the mitochondrial outer membrane enzyme glycerol-3-phosphate acyltransferase esterifies an acyl-group to the sn-1 position of sn-glycerol 3-phosphate to form 1-acyl-sn-glycerol 3-phosphate (lysophosphatidic acid or LPA). The next three steps are localized to the endoplasmic reticulum membrane. The enzyme 1-acyl-sn-glycerol-3-phosphate acyltransferase converts LPA into phosphatidic acid (1,2-diacyl-sn-glycerol 3-phosphate) by esterifying an acyl-group to the sn-2 position of the glycerol backbone. Next, magnesium-dependent phosphatidate phosphatase catalyzes the conversion of phosphatidic acid into diacylglycerol. Last, the enzyme diacylglycerol O-acyltransferase synthesizes triacylglycerol from diacylglycerol and a fatty acyl-CoA.

## Steps
1. NADH + Dihydroxyacetone phosphate + Hydrogen Ion => NAD + Glycerol 3-phosphate; catalyst: Glycerol-3-phosphate dehydrogenase [NAD(+)], cytoplasmic (Gpd1l)
2. Docosanoyl-CoA + Glycerol 3-phosphate => Coenzyme A + LPA(22:0/0:0); catalyst: Glycerol-3-phosphate acyltransferase 2, mitochondrial (Gpat2)
3. Transport: LPA(22:0/0:0) [Mitochondrial Outer Membrane] => LPA(22:0/0:0) [Endoplasmic Reticulum Membrane]
4. Tridecanoyl-CoA + LPA(22:0/0:0) => Coenzyme A + PA(22:0/13:0); catalyst: 1-acylglycerol-3-phosphate O-acyltransferase 1
5. PA(22:0/13:0) + Water => Phosphate + DG(22:0/13:0/0:0); catalyst: Lipin 2
6. Anteisoheneicosanoyl-CoA + DG(22:0/13:0/0:0) => Coenzyme A + TG(22:0/13:0/a-21:0); catalyst: Diacylglycerol O-acyltransferase (Dgat1)

## Linked pathways
Glycolysis via Dihydroxyacetone phosphate

## Proteins
Glycerol-3-phosphate dehydrogenase [NAD(+)] (Gpd1l, D3ZAP9); Glycerol-3-phosphate acyltransferase 2, mitochondrial (Gpat2, D3ZI76); 1-acylglycerol-3-phosphate O-acyltransferase 1; Lipin 2; Diacylglycerol O-acyltransferase 1 (Dgat1, Q9ERM3)

## Metabolites
Anteisoheneicosanoyl-CoA; Coenzyme A; DG(22:0/13:0/0:0); Dihydroxyacetone phosphate; Docosanoyl-CoA; Glycerol 3-phosphate; Hydrogen Ion; LPA(22:0/0:0); NAD; NADH; PA(22:0/13:0); Phosphate; TG(22:0/13:0/a-21:0); Tridecanoyl-CoA; Water

Pathway: De Novo Triacylglycerol Biosynthesis TG(22:0/13:0/a-21:0) (SMP0106073, PW107114)